# Monobactam biosynthesis - Streptococcus salivarius NCTC 8618
KEGG pathway strs00261
Organism: Streptococcus salivarius NCTC 8618 (Prokaryotes > Bacteria > Bacilli > Streptococcus)
The steps and any description are KEGG's general ones. This genome's genes are matched to them by orthology.
Class: Metabolism > Biosynthesis of other secondary metabolites

Monobactams are beta-lactam antibiotics containing a monocyclic beta-lactam nucleus, which is structurally different from penicillin and cephalosporin core structures with another fused ring. This diagram shows biosynthesis of nocardicin A, a naturally occurring monobactam, via the pentapeptide formed by condensation of L-4-hydroxyphenylglycine (L-pHPG), L-arginine and L-serine. Other naturally occurring monobactams are also shown but the biosynthetic pathway is not yet fully characterized. Sulfazecin and other 3-aminomonobactamic acid derivatives are derived from serine or threonine, and tabtoxinine-beta-lactam is a phytotoxin. Aztreonam, a synthetic monobactam originally isolated as SQ 26,180 from Chromobacterium violaceum, is the first clinically used monobactam.

Reactions:
- L-Aspartate => 4-Phospho-L-aspartate. ATP + L-Aspartate <=> ADP + 4-Phospho-L-aspartate (R00480, EC 2.7.2.4). Catalysed by aspartate kinase: SSAL8618_02095.
- Pyruvate + L-Aspartate 4-semialdehyde => (2S,4S)-4-Hydroxy-2,3,4,5-tetrahydrodipicolinate. L-Aspartate 4-semialdehyde + Pyruvate <=> (2S,4S)-4-Hydroxy-2,3,4,5-tetrahydrodipicolinate + H2O (R10147, EC 4.3.3.7). Catalysed by 4-hydroxy-tetrahydrodipicolinate synthase: SSAL8618_06350.
- (2S,4S)-4-Hydroxy-2,3,4,5-tetrahydrodipicolinate => 2,3,4,5-Tetrahydrodipicolinate. 2,3,4,5-Tetrahydrodipicolinate + NAD+ + H2O <=> (2S,4S)-4-Hydroxy-2,3,4,5-tetrahydrodipicolinate + NADH + H+ (R04198, EC 1.17.1.8). Catalysed by 4-hydroxy-tetrahydrodipicolinate reductase: SSAL8618_02270.
- (2S,4S)-4-Hydroxy-2,3,4,5-tetrahydrodipicolinate => 2,3,4,5-Tetrahydrodipicolinate. 2,3,4,5-Tetrahydrodipicolinate + NADP+ + H2O <=> (2S,4S)-4-Hydroxy-2,3,4,5-tetrahydrodipicolinate + NADPH + H+ (R04199, EC 1.17.1.8). Catalysed by 4-hydroxy-tetrahydrodipicolinate reductase: SSAL8618_02270.

Other genes on the map:
- SSAL8618_06355: aspartate-semialdehyde dehydrogenase [K00133; EC 1.2.1.11]
